Generic genome-scale metabolic model of Homo sapiens (QuantitativeBiology/ai-hackathon-humangem): genome-scale metabolic model of Homo sapiens
File ACH-001283_human2-2.1.1_F0R1.xml.gz in the GitHub repository QuantitativeBiology/ai-hackathon-humangem.
note: Genome-scale metabolic models are valuable tools to study metabolism and provide a scaffold for the integrative analysis of omics data. This is the latest version of Human-GEM, which is a genome-scale metabolic model of a generic human cell. The objective of Human-GEM is to serve as a community model for enabling integrative and mechanistic studies of human metabolism.
release_status: demo, not a release
medium_source_tier: generic Ham's (GR task); line medium tiers not applied in demo
git_commit: 7b22d8baaea88f8ca6d77ea51eeb107cd5a97370
input_shas: {"Human-GEM.xml": "5aa161fbd52e79051dc445d87965db0716219d95ef1a6f0a8c5bd51fd60e075c", "builds.tsv": "5307c50359b698b0edc433bc431f33972fd264f31ba43b70ff26db28a2b49110", "metabolicTasks_Essential.txt": "d0c58503fc44d1eb49ea1b89f4cc90930a06bcd2c3972083c0986cfb126a0f18"}
repaired_reactions: not_recorded

The model has 12748 reactions, 8374 metabolites and 2870 genes. Metabolites by compartment: cytosol 3298, extracellular 1654, endoplasmic reticulum 968, mitochondria 931, peroxisome 502, lysosome 449, Golgi apparatus 358, nucleus 212, inner mitochondria 2.

Subsystems (reactions, genes):
- Transport reactions: 4018, 538
- Exchange/demand reactions: 1652, 0
- Drug metabolism: 572, 54
- Fatty acid oxidation: 437, 70
- Peptide metabolism: 251, 6
- Bile acid biosynthesis: 233, 87
- Formation and hydrolysis of cholesterol esters: 179, 4
- Leukotriene metabolism: 170, 180
- Isolated: 155, 509
- Phenylalanine, tyrosine and tryptophan biosynthesis: 155, 120
- Xenobiotics metabolism: 155, 106
- Arachidonic acid metabolism: 138, 105
- Carnitine shuttle (endoplasmic reticular): 131, 6
- Nucleotide metabolism: 125, 148
- Sphingolipid metabolism: 125, 118
- Carnitine shuttle (mitochondrial): 112, 7
- Purine metabolism: 109, 130
- Glycerophospholipid metabolism: 103, 108
- Arginine and proline metabolism: 98, 56
- N-glycan metabolism: 95, 69
- Retinol metabolism: 94, 122
- Inositol phosphate metabolism: 93, 99
- Steroid metabolism: 90, 62
- Miscellaneous: 81, 104
- Tyrosine metabolism: 77, 50
- Glycerolipid metabolism: 76, 64
- Keratan sulfate degradation: 76, 13
- Pyrimidine metabolism: 76, 63
- Fatty acid biosynthesis: 75, 26
- Omega-3 fatty acid metabolism: 74, 52
- Acyl-CoA hydrolysis: 68, 9
- Fatty acid activation (cytosolic): 67, 14
- Prostaglandin biosynthesis: 67, 48
- Estrogen metabolism: 66, 65
- Folate metabolism: 64, 18
- Glycine, serine and threonine metabolism: 60, 57
- Eicosanoid metabolism: 59, 41
- Omega-6 fatty acid metabolism: 59, 38
- Keratan sulfate biosynthesis: 59, 21
- Carnitine shuttle (cytosolic): 57, 3
- Beta oxidation of even-chain fatty acids (mitochondrial): 57, 15
- Fatty acid activation (endoplasmic reticular): 55, 10
- Cholesterol metabolism: 53, 30
- Valine, leucine, and isoleucine metabolism: 52, 57
- Glycosphingolipid biosynthesis-lacto and neolacto series: 51, 27
- Pool reactions: 48, 11
- Beta oxidation of even-chain fatty acids (peroxisomal): 48, 10
- Cysteine and methionine metabolism: 46, 42
- Blood group biosynthesis: 45, 20
- Chondroitin / heparan sulfate biosynthesis: 45, 43
- Chondroitin sulfate degradation: 44, 16
- Fatty acid metabolism: 44, 10
- Vitamin E metabolism: 43, 81
- Glycolysis / Gluconeogenesis: 43, 69
- Lysine metabolism: 42, 50
- Alanine, aspartate and glutamate metabolism: 42, 35
- Starch and sucrose metabolism: 38, 28
- Beta oxidation of odd-chain fatty acids (mitochondrial): 38, 11
- Beta oxidation of unsaturated fatty acids (n-9) (peroxisomal): 38, 9
- Amino sugar and nucleotide sugar metabolism: 38, 31
- Glycosphingolipid biosynthesis-ganglio series: 37, 25
- Nicotinate and nicotinamide metabolism: 36, 43
- Androgen metabolism: 36, 22
- Linoleate metabolism: 35, 59
- Protein degradation: 35, 18
- Tricarboxylic acid cycle and glyoxylate/dicarboxylate metabolism: 34, 44
- Bile acid recycling: 33, 16
- Pyruvate metabolism: 32, 44
- Fatty acid biosynthesis (even-chain): 32, 6
- Fatty acid biosynthesis (unsaturated): 32, 15
- Glycosylphosphatidylinositol (GPI)-anchor biosynthesis: 31, 27
- Heparan sulfate degradation: 30, 13
- Fatty acid biosynthesis (odd-chain): 29, 1
- Porphyrin metabolism: 28, 22
- Cholesterol biosynthesis 1 (Bloch pathway): 27, 19
- Biopterin metabolism: 27, 12
- Vitamin D metabolism: 26, 8
- Pentose phosphate pathway: 26, 25
- Propanoate metabolism: 25, 31
- Glycosphingolipid metabolism: 25, 60
- Pantothenate and CoA metabolism: 25, 13
- Protein assembly: 24, 13
- Fructose and mannose metabolism: 23, 27
- Metabolism of other amino acids: 23, 27
- Beta oxidation of poly-unsaturated fatty acids (mitochondrial): 22, 8
- Beta oxidation of unsaturated fatty acids (n-9) (mitochondrial): 21, 12
- Aminoacyl-tRNA biosynthesis: 21, 21
- Acylglycerides metabolism: 20, 37
- Phosphatidylinositol phosphate metabolism: 20, 21
- Fatty acid elongation (even-chain): 20, 15
- Beta oxidation of phytanic acid (peroxisomal): 20, 14
- Histidine metabolism: 20, 43
- Serotonin and melatonin biosynthesis: 20, 41
- Galactose metabolism: 19, 22
- O-glycan metabolism: 19, 31
- Terpenoid backbone biosynthesis: 18, 15
- Beta oxidation of di-unsaturated fatty acids (n-6) (peroxisomal): 18, 10
- Beta oxidation of di-unsaturated fatty acids (n-6) (mitochondrial): 18, 13
- Artificial reactions: 17, 0
- Tryptophan metabolism: 17, 21
- Beta oxidation of unsaturated fatty acids (n-7) (mitochondrial): 17, 12
- Glutathione metabolism: 17, 32
- Beta-alanine metabolism: 16, 18
- Ether lipid metabolism: 16, 42
- Cholesterol biosynthesis 3 (Kandustch-Russell pathway): 16, 9
- Pentose and glucuronate interconversions: 16, 10
- Ascorbate and aldarate metabolism: 15, 10
- Sulfur metabolism: 14, 25
- Beta oxidation of branched-chain fatty acids (mitochondrial): 13, 9
- Biotin metabolism: 12, 2
- Butanoate metabolism: 12, 16
- Fatty acid elongation (odd-chain): 12, 15
- Fatty acid desaturation (even-chain): 12, 5
- Dietary fiber binding: 12, 0
- Glycosphingolipid biosynthesis-globo series: 11, 14
- Glucocorticoid biosynthesis: 11, 8
- Vitamin B6 metabolism: 11, 7
- Ubiquinone synthesis: 10, 3
- Vitamin A metabolism: 10, 7
- ROS detoxification: 10, 4
- Oxidative phosphorylation: 10, 101
- C5-branched dibasic acid metabolism: 9, 6
- Carnitine shuttle (peroxisomal): 8, 6
- Beta oxidation of unsaturated fatty acids (n-7) (peroxisomal): 8, 9
- Protein modification: 8, 8
- Thiamine metabolism: 7, 6
- Riboflavin metabolism: 7, 9
- Phenylalanine metabolism: 6, 3
- Lipoic acid metabolism: 5, 11
- Cholesterol biosynthesis 2: 4, 3
- Ubiquinone and other terpenoid-quinone biosynthesis: 4, 1
- Heme degradation: 3, 3
- Vitamin B12 metabolism: 3, 2
- Alkaloids biosynthesis: 2, 0
- Vitamin C metabolism: 2, 3
- Fatty acid desaturation (odd-chain): 2, 2
- Vitamin B2 metabolism: 2, 2
- Hippurate metabolism: 2, 0
- octane oxidation: 2, 3
- Toluene degradation: 2, 1
- Insect hormone biosynthesis: 2, 1
- Urea cycle: 1, 0
- Beta oxidation of odd-chain fatty acids (peroxisomal): 1, 0
- Glyoxylate and dicarboxylate metabolism: 1, 2
- Triacylglycerol synthesis: 1, 0
- Fatty acid degradation: 1, 1

Biomass reaction alanine to biomass conversion: alanine [cytosol] + arginine [cytosol] + asparagine [cytosol] + aspartate [cytosol] + cholesterol [cytosol] + cholesterol-ester pool [endoplasmic reticulum] + CL pool [cytosol] + cofactors and vitamins [cytosol] + cysteine [cytosol] + DNA [nucleus] + DNA-5-methylcytosine [nucleus] + glutamate [cytosol] + glutamine [cytosol] + glycine [cytosol] + histidine [cytosol] + isoleucine [cytosol] + leucine [cytosol] + lipid droplet [cytosol] + lysine [cytosol] + methionine [cytosol] + phenylalanine [cytosol] + phosphatidate-LD-TAG pool [cytosol] + PI pool [cytosol] + proline [cytosol] + RNA [cytosol] + serine [cytosol] + SM pool [cytosol] + threonine [cytosol] + tryptophan [cytosol] + tyrosine [cytosol] + valine [cytosol] + glycogen [cytosol] => biomass [cytosol]

Biomass reaction Generic Human Biomass Reaction: 0.505626 alanine [cytosol] + 0.35926 arginine [cytosol] + 0.279425 asparagine [cytosol] + 0.352607 aspartate [cytosol] + 20.7045 ATP [cytosol] + 0.020401 cholesterol [cytosol] + 0.011658 CL pool [cytosol] + 0.039036 CTP [cytosol] + 0.046571 cysteine [cytosol] + 0.013183 dATP [nucleus] + 0.009442 dCTP [nucleus] + 0.009898 dGTP [nucleus] + 0.013091 dTTP [nucleus] + 0.275194 glucose-6-phosphate [cytosol] + 0.385872 glutamate [cytosol] + 0.325996 glutamine [cytosol] + 0.538891 glycine [cytosol] + 0.036117 GTP [cytosol] + 20.6508 H2O [cytosol] + 0.126406 histidine [cytosol] + 0.286078 isoleucine [cytosol] + 0.545544 leucine [cytosol] + 0.592114 lysine [cytosol] + 0.153018 methionine [cytosol] + 0.154463 PC-LD pool [cytosol] + 0.055374 PE-LD pool [cytosol] + 0.002914 PG-CL pool [cytosol] + 0.259466 phenylalanine [cytosol] + 0.023315 PI pool [cytosol] + 0.412484 proline [cytosol] + 0.005829 PS-LD pool [cytosol] + 0.392525 serine [cytosol] + 0.017486 SM pool [cytosol] + 0.31269 threonine [cytosol] + 0.013306 tryptophan [cytosol] + 0.159671 tyrosine [cytosol] + 0.053446 UTP [cytosol] + 0.352607 valine [cytosol] => 20.6508 ADP [cytosol] + 20.6508 H+ [cytosol] + 20.6508 Pi [cytosol] + biomass [cytosol]